lactate fermentation to acetate, CO2 and hydrogen (Desulfovibrionales) in an organism or community that the file does not name
Subsystem of GCA_000011065.1 (dienerlab/2026_strain_course), a genome-scale metabolic model of an organism or community that the file does not name. It holds 5 reactions and 5 genes.

reaction | equation | compartment | EC | gene rule | PMID
(S)-Lactate:ferricytochrome-c 2-oxidoreductase | 2 Cytochrome c3+ + L-Lactate -> Pyruvate + 2 H+ + 2 Cytochrome c2+ | cytosol | 1.1.2.3 | AE015928_1_4573 or AE015928_1_4574 | -
pyruvate ferredoxin oxidoreductase | CO2 + H+ + Acetyl-CoA + 2 Reducedferredoxin <-> Pyruvate + CoA + 2 Oxidizedferredoxin | cytosol | 1.2.7.1 | - | -
acetyl-CoA:phosphate acetyltransferase | Phosphate + Acetyl-CoA <-> CoA + Acetylphosphate | cytosol | 2.3.1.8 | AE015928_1_3785 | -
ATP:acetate phosphotransferase | ATP + Acetate <-> ADP + Acetylphosphate | cytosol | 2.7.2.1 | AE015928_1_3786 or AE015928_1_722 | -
ATP:propanoate phosphotransferase | ATP + Propionate <-> ADP + Propionyl phosphate | cytosol | 2.7.2.15, 2.7.2.1 | AE015928_1_3786 or AE015928_1_722 | -

Genes: AE015928_1_4573, AE015928_1_4574, AE015928_1_3785, AE015928_1_3786, AE015928_1_722